A KEGG organism pathway
Organism: Nocardioides seonyuensis (Prokaryotes > Bacteria > Actinomycetota > Nocardioides)
Genes are placed on KEGG's reference pathway by orthology. The organism may not use every step.
Only part of this genome's gene assignments is listed here.

Reaction sequence 1
1. Palmitoyl-CoA => trans-Hexadec-2-enoyl-CoA. Palmitoyl-CoA + FAD <=> trans-Hexadec-2-enoyl-CoA + FADH2 (R01279, EC 1.3.3.6, 1.3.8.7, 1.3.8.8). Catalysed by acyl-CoA oxidase: EXE58_05600; acyl-CoA dehydrogenase: EXE58_09075, EXE58_10815, EXE58_10925, EXE58_10950, EXE58_13930, EXE58_17865; long-chain-acyl-CoA dehydrogenase: EXE58_12435.
2. trans-Hexadec-2-enoyl-CoA <=> (S)-3-Hydroxyhexadecanoyl-CoA. (S)-3-Hydroxyhexadecanoyl-CoA <=> trans-Hexadec-2-enoyl-CoA + H2O (R04738, EC 4.2.1.17). Catalysed by enoyl-CoA hydratase: EXE58_13570, EXE58_14495; 3-hydroxyacyl-CoA dehydrogenase / enoyl-CoA hydratase / 3-hydroxybutyryl-CoA epimerase: EXE58_08930.
3. (S)-3-Hydroxyhexadecanoyl-CoA <=> 3-Oxopalmitoyl-CoA. (S)-3-Hydroxyhexadecanoyl-CoA + NAD+ <=> 3-Oxopalmitoyl-CoA + NADH + H+ (R04737, EC 1.1.1.35). Catalysed by 3-hydroxyacyl-CoA dehydrogenase: EXE58_09390; 3-hydroxyacyl-CoA dehydrogenase / enoyl-CoA hydratase / 3-hydroxybutyryl-CoA epimerase: EXE58_08930.
4. 3-Oxopalmitoyl-CoA <=> Tetradecanoyl-CoA + Acetyl-CoA. Tetradecanoyl-CoA + Acetyl-CoA <=> CoA + 3-Oxopalmitoyl-CoA (R03991, EC 2.3.1.16). Catalysed by acetyl-CoA acyltransferase: EXE58_16885.
5. Tetradecanoyl-CoA => trans-Tetradec-2-enoyl-CoA. Tetradecanoyl-CoA + FAD <=> trans-Tetradec-2-enoyl-CoA + FADH2 (R03990, EC 1.3.3.6, 1.3.8.7, 1.3.8.8). Catalysed by acyl-CoA oxidase: EXE58_05600; acyl-CoA dehydrogenase: EXE58_09075, EXE58_10815, EXE58_10925, EXE58_10950, EXE58_13930, EXE58_17865; long-chain-acyl-CoA dehydrogenase: EXE58_12435.
6. trans-Tetradec-2-enoyl-CoA <=> (S)-3-Hydroxytetradecanoyl-CoA. (S)-3-Hydroxytetradecanoyl-CoA <=> trans-Tetradec-2-enoyl-CoA + H2O (R04740, EC 4.2.1.17). Catalysed by enoyl-CoA hydratase: EXE58_13570, EXE58_14495; 3-hydroxyacyl-CoA dehydrogenase / enoyl-CoA hydratase / 3-hydroxybutyryl-CoA epimerase: EXE58_08930.
7. (S)-3-Hydroxytetradecanoyl-CoA <=> 3-Oxotetradecanoyl-CoA. (S)-3-Hydroxytetradecanoyl-CoA + NAD+ <=> 3-Oxotetradecanoyl-CoA + NADH (R04739, EC 1.1.1.35). Catalysed by 3-hydroxyacyl-CoA dehydrogenase: EXE58_09390; 3-hydroxyacyl-CoA dehydrogenase / enoyl-CoA hydratase / 3-hydroxybutyryl-CoA epimerase: EXE58_08930.
8. 3-Oxotetradecanoyl-CoA <=> Lauroyl-CoA + Acetyl-CoA. Lauroyl-CoA + Acetyl-CoA <=> CoA + 3-Oxotetradecanoyl-CoA (R03858, EC 2.3.1.16). Catalysed by acetyl-CoA acyltransferase: EXE58_16885.
9. Lauroyl-CoA => 2-trans-Dodecenoyl-CoA. Lauroyl-CoA + FAD <=> 2-trans-Dodecenoyl-CoA + FADH2 (R03857, EC 1.3.3.6, 1.3.8.7, 1.3.8.8). Catalysed by acyl-CoA oxidase: EXE58_05600; acyl-CoA dehydrogenase: EXE58_09075, EXE58_10815, EXE58_10925, EXE58_10950, EXE58_13930, EXE58_17865; long-chain-acyl-CoA dehydrogenase: EXE58_12435.
10. 2-trans-Dodecenoyl-CoA <=> (S)-3-Hydroxydodecanoyl-CoA. (S)-3-Hydroxydodecanoyl-CoA <=> 2-trans-Dodecenoyl-CoA + H2O (R04170, EC 4.2.1.17). Catalysed by enoyl-CoA hydratase: EXE58_13570, EXE58_14495; 3-hydroxyacyl-CoA dehydrogenase / enoyl-CoA hydratase / 3-hydroxybutyryl-CoA epimerase: EXE58_08930.
11. (S)-3-Hydroxydodecanoyl-CoA <=> 3-Oxododecanoyl-CoA. (S)-3-Hydroxydodecanoyl-CoA + NAD+ <=> 3-Oxododecanoyl-CoA + NADH + H+ (R04741, EC 1.1.1.35). Catalysed by 3-hydroxyacyl-CoA dehydrogenase: EXE58_09390; 3-hydroxyacyl-CoA dehydrogenase / enoyl-CoA hydratase / 3-hydroxybutyryl-CoA epimerase: EXE58_08930.
12. 3-Oxododecanoyl-CoA <=> Decanoyl-CoA + Acetyl-CoA. Decanoyl-CoA + Acetyl-CoA <=> CoA + 3-Oxododecanoyl-CoA (R04742, EC 2.3.1.16). Catalysed by acetyl-CoA acyltransferase: EXE58_16885.
13. Decanoyl-CoA => trans-Dec-2-enoyl-CoA. Decanoyl-CoA + FAD <=> trans-Dec-2-enoyl-CoA + FADH2 (R04754, EC 1.3.3.6, 1.3.8.7, 1.3.8.8). Catalysed by acyl-CoA oxidase: EXE58_05600; acyl-CoA dehydrogenase: EXE58_09075, EXE58_10815, EXE58_10925, EXE58_10950, EXE58_13930, EXE58_17865; long-chain-acyl-CoA dehydrogenase: EXE58_12435.
14. trans-Dec-2-enoyl-CoA <=> (S)-Hydroxydecanoyl-CoA. (S)-Hydroxydecanoyl-CoA <=> trans-Dec-2-enoyl-CoA + H2O (R04744, EC 4.2.1.17). Catalysed by enoyl-CoA hydratase: EXE58_13570, EXE58_14495; 3-hydroxyacyl-CoA dehydrogenase / enoyl-CoA hydratase / 3-hydroxybutyryl-CoA epimerase: EXE58_08930.
15. (S)-Hydroxydecanoyl-CoA <=> 3-Oxodecanoyl-CoA. (S)-Hydroxydecanoyl-CoA + NAD+ <=> 3-Oxodecanoyl-CoA + NADH + H+ (R04743, EC 1.1.1.35). Catalysed by 3-hydroxyacyl-CoA dehydrogenase: EXE58_09390.
16. 3-Oxodecanoyl-CoA <=> Octanoyl-CoA + Acetyl-CoA. Octanoyl-CoA + Acetyl-CoA <=> CoA + 3-Oxodecanoyl-CoA (R03778, EC 2.3.1.16). Catalysed by acetyl-CoA acyltransferase: EXE58_16885.
17. Octanoyl-CoA => trans-Oct-2-enoyl-CoA. Octanoyl-CoA + FAD <=> trans-Oct-2-enoyl-CoA + FADH2 (R03777, EC 1.3.3.6, 1.3.8.7, 1.3.8.8). Catalysed by acyl-CoA oxidase: EXE58_05600; acyl-CoA dehydrogenase: EXE58_09075, EXE58_10815, EXE58_10925, EXE58_10950, EXE58_13930, EXE58_17865; long-chain-acyl-CoA dehydrogenase: EXE58_12435.
18. trans-Oct-2-enoyl-CoA <=> (S)-3-Hydroxyoctanoyl-CoA. (S)-3-Hydroxyoctanoyl-CoA <=> trans-Oct-2-enoyl-CoA + H2O (R04746, EC 4.2.1.17). Catalysed by enoyl-CoA hydratase: EXE58_13570, EXE58_14495; 3-hydroxyacyl-CoA dehydrogenase / enoyl-CoA hydratase / 3-hydroxybutyryl-CoA epimerase: EXE58_08930.
19. (S)-3-Hydroxyoctanoyl-CoA <=> 3-Oxooctanoyl-CoA. (S)-3-Hydroxyoctanoyl-CoA + NAD+ <=> 3-Oxooctanoyl-CoA + NADH + H+ (R04745, EC 1.1.1.35). Catalysed by 3-hydroxyacyl-CoA dehydrogenase: EXE58_09390; 3-hydroxyacyl-CoA dehydrogenase / enoyl-CoA hydratase / 3-hydroxybutyryl-CoA epimerase: EXE58_08930.
20. 3-Oxooctanoyl-CoA <=> Hexanoyl-CoA + Acetyl-CoA. Hexanoyl-CoA + Acetyl-CoA <=> CoA + 3-Oxooctanoyl-CoA (R04747, EC 2.3.1.16). Catalysed by acetyl-CoA acyltransferase: EXE58_16885.
21. Hexanoyl-CoA => trans-Hex-2-enoyl-CoA. Hexanoyl-CoA + FAD <=> trans-Hex-2-enoyl-CoA + FADH2 (R04751, EC 1.3.3.6, 1.3.8.7, 1.3.8.8). Catalysed by acyl-CoA oxidase: EXE58_05600; acyl-CoA dehydrogenase: EXE58_09075, EXE58_10815, EXE58_10925, EXE58_10950, EXE58_13930, EXE58_17865; long-chain-acyl-CoA dehydrogenase: EXE58_12435.
22. trans-Hex-2-enoyl-CoA <=> (S)-Hydroxyhexanoyl-CoA. (S)-Hydroxyhexanoyl-CoA <=> trans-Hex-2-enoyl-CoA + H2O (R04749, EC 4.2.1.17). Catalysed by enoyl-CoA hydratase: EXE58_13570, EXE58_14495; 3-hydroxyacyl-CoA dehydrogenase / enoyl-CoA hydratase / 3-hydroxybutyryl-CoA epimerase: EXE58_08930.
23. (S)-Hydroxyhexanoyl-CoA <=> 3-Oxohexanoyl-CoA. (S)-Hydroxyhexanoyl-CoA + NAD+ <=> 3-Oxohexanoyl-CoA + NADH + H+ (R04748, EC 1.1.1.35). Catalysed by 3-hydroxyacyl-CoA dehydrogenase: EXE58_09390; 3-hydroxyacyl-CoA dehydrogenase / enoyl-CoA hydratase / 3-hydroxybutyryl-CoA epimerase: EXE58_08930.
24. 3-Oxohexanoyl-CoA <=> Butanoyl-CoA + Acetyl-CoA. Acetyl-CoA + Butanoyl-CoA <=> CoA + 3-Oxohexanoyl-CoA (R01177, EC 2.3.1.16, 2.3.1.9). Catalysed by acetyl-CoA C-acetyltransferase: EXE58_01840, EXE58_08925, EXE58_11175, EXE58_14375, EXE58_16915; acetyl-CoA acyltransferase: EXE58_16885.
25. Butanoyl-CoA <=> Crotonoyl-CoA. Butanoyl-CoA + FAD <=> FADH2 + Crotonoyl-CoA (R01175, EC 1.3.3.6, 1.3.8.7). Catalysed by acyl-CoA oxidase: EXE58_05600; acyl-CoA dehydrogenase: EXE58_09075, EXE58_10815, EXE58_10925, EXE58_10950, EXE58_13930, EXE58_17865.
26. Crotonoyl-CoA <=> (S)-3-Hydroxybutanoyl-CoA. (S)-3-Hydroxybutanoyl-CoA <=> Crotonoyl-CoA + H2O (R03026, EC 4.2.1.17). Catalysed by enoyl-CoA hydratase: EXE58_13570, EXE58_14495; 3-hydroxyacyl-CoA dehydrogenase / enoyl-CoA hydratase / 3-hydroxybutyryl-CoA epimerase: EXE58_08930.
27. (S)-3-Hydroxybutanoyl-CoA <=> Acetoacetyl-CoA. (S)-3-Hydroxybutanoyl-CoA + NAD+ <=> Acetoacetyl-CoA + NADH + H+ (R01975, EC 1.1.1.35). Catalysed by 3-hydroxyacyl-CoA dehydrogenase: EXE58_09390; 3-hydroxyacyl-CoA dehydrogenase / enoyl-CoA hydratase / 3-hydroxybutyryl-CoA epimerase: EXE58_08930.
28. Acetoacetyl-CoA <=> Acetyl-CoA. 2 Acetyl-CoA <=> CoA + Acetoacetyl-CoA (R00238, EC 2.3.1.16, 2.3.1.9). Catalysed by acetyl-CoA C-acetyltransferase: EXE58_01840, EXE58_08925, EXE58_11175, EXE58_14375, EXE58_16915; acetyl-CoA acyltransferase: EXE58_16885.

Reaction sequence 2 (genes listed for only part of it)
1. Acetyl-CoA => Malonyl-CoA. ATP + Acetyl-CoA + HCO3- <=> ADP + Orthophosphate + Malonyl-CoA (R00742, EC 6.4.1.2). Catalysed by acetyl-CoA/propionyl-CoA/long-chain acyl-CoA carboxylase, biotin carboxylase, biotin carboxyl carrier protein: EXE58_07755, EXE58_12850; acetyl-CoA/propionyl-CoA carboxylase carboxyl transferase subunit: EXE58_15080.
2. Malonyl-CoA => Malonyl-[acyl-carrier protein]. Malonyl-CoA + Acyl-carrier protein <=> CoA + Malonyl-[acyl-carrier protein] (R01626, EC 2.3.1.39). Catalysed by [acyl-carrier-protein] S-malonyltransferase: EXE58_15100.
3. From the substrate of step 1: Acetyl-CoA => Acetyl-[acyl-carrier protein]. Reaction R01624.
4. Acetyl-[acyl-carrier protein] + Malonyl-[acyl-carrier protein] => Acetoacetyl-[acp]. Acetyl-[acyl-carrier protein] + Malonyl-[acyl-carrier protein] <=> Acetoacetyl-[acp] + CO2 + Acyl-carrier protein (R04355, EC 2.3.1.179). Catalysed by 3-oxoacyl-[acyl-carrier-protein] synthase II: EXE58_15085.
Alternative to steps 3-4: Acetyl-CoA + Malonyl-[acyl-carrier protein] => Acetoacetyl-[acp]. Acetyl-CoA + Malonyl-[acyl-carrier protein] <=> Acetoacetyl-[acp] + CoA + CO2 (R10707, EC 2.3.1.180). Catalysed by 3-oxoacyl-[acyl-carrier-protein] synthase III: EXE58_15095.

Further reactions
Acetoacetyl-[acp] => (3R)-3-Hydroxybutanoyl-[acyl-carrier protein]. (3R)-3-Hydroxybutanoyl-[acyl-carrier protein] + NADP+ <=> Acetoacetyl-[acp] + NADPH + H+ (R04533, EC 1.1.1.100). Catalysed by 3-oxoacyl-[acyl-carrier protein] reductase: EXE58_02205, EXE58_10850, EXE58_10955, EXE58_16910, EXE58_17980, EXE58_18010.
Butyryl-[acp] + Malonyl-[acyl-carrier protein] => 3-Oxohexanoyl-[acp]. Butyryl-[acp] + Malonyl-[acyl-carrier protein] <=> 3-Oxohexanoyl-[acp] + CO2 + Acyl-carrier protein (R04952, EC 2.3.1.179). Catalysed by 3-oxoacyl-[acyl-carrier-protein] synthase II: EXE58_15085.
3-Oxohexanoyl-[acp] => (3R)-3-Hydroxyhexanoyl-[acyl-carrier protein]. (3R)-3-Hydroxyhexanoyl-[acyl-carrier protein] + NADP+ <=> 3-Oxohexanoyl-[acp] + NADPH + H+ (R04953, EC 1.1.1.100). Catalysed by 3-oxoacyl-[acyl-carrier protein] reductase: EXE58_02205, EXE58_10850, EXE58_10955, EXE58_16910, EXE58_17980, EXE58_18010.
Hexanoyl-[acp] + Malonyl-[acyl-carrier protein] => 3-Oxooctanoyl-[acp]. Hexanoyl-[acp] + Malonyl-[acyl-carrier protein] <=> 3-Oxooctanoyl-[acp] + CO2 + Acyl-carrier protein (R04957, EC 2.3.1.179). Catalysed by 3-oxoacyl-[acyl-carrier-protein] synthase II: EXE58_15085.
3-Oxooctanoyl-[acp] => (3R)-3-Hydroxyoctanoyl-[acyl-carrier protein]. (3R)-3-Hydroxyoctanoyl-[acyl-carrier protein] + NADP+ <=> 3-Oxooctanoyl-[acp] + NADPH + H+ (R04536, EC 1.1.1.100). Catalysed by 3-oxoacyl-[acyl-carrier protein] reductase: EXE58_02205, EXE58_10850, EXE58_10955, EXE58_16910, EXE58_17980, EXE58_18010.
Octanoyl-[acp] + Malonyl-[acyl-carrier protein] => 3-Oxodecanoyl-[acp]. Octanoyl-[acp] + Malonyl-[acyl-carrier protein] <=> 3-Oxodecanoyl-[acp] + CO2 + Acyl-carrier protein (R04960, EC 2.3.1.179). Catalysed by 3-oxoacyl-[acyl-carrier-protein] synthase II: EXE58_15085.
3-Oxodecanoyl-[acp] => (3R)-3-Hydroxydecanoyl-[acyl-carrier protein]. (3R)-3-Hydroxydecanoyl-[acyl-carrier protein] + NADP+ <=> 3-Oxodecanoyl-[acp] + NADPH (R04534, EC 1.1.1.100). Catalysed by 3-oxoacyl-[acyl-carrier protein] reductase: EXE58_02205, EXE58_10850, EXE58_10955, EXE58_16910, EXE58_17980, EXE58_18010.
Decanoyl-[acp] + Malonyl-[acyl-carrier protein] => 3-Oxododecanoyl-[acp]. Decanoyl-[acp] + Malonyl-[acyl-carrier protein] <=> 3-Oxododecanoyl-[acp] + CO2 + Acyl-carrier protein (R04963, EC 2.3.1.179). Catalysed by 3-oxoacyl-[acyl-carrier-protein] synthase II: EXE58_15085.
3-Oxododecanoyl-[acp] => (3R)-3-Hydroxydodecanoyl-[acyl-carrier protein]. (3R)-3-Hydroxydodecanoyl-[acyl-carrier protein] + NADP+ <=> 3-Oxododecanoyl-[acp] + NADPH + H+ (R04964, EC 1.1.1.100). Catalysed by 3-oxoacyl-[acyl-carrier protein] reductase: EXE58_02205, EXE58_10850, EXE58_10955, EXE58_16910, EXE58_17980, EXE58_18010.
Dodecanoyl-[acyl-carrier protein] + Malonyl-[acyl-carrier protein] => 3-Oxotetradecanoyl-[acp]. Dodecanoyl-[acyl-carrier protein] + Malonyl-[acyl-carrier protein] <=> 3-Oxotetradecanoyl-[acp] + CO2 + Acyl-carrier protein (R04726, EC 2.3.1.179). Catalysed by 3-oxoacyl-[acyl-carrier-protein] synthase II: EXE58_15085.
3-Oxotetradecanoyl-[acp] => (3R)-3-Hydroxytetradecanoyl-[acyl-carrier protein]. (3R)-3-Hydroxytetradecanoyl-[acyl-carrier protein] + NADP+ <=> 3-Oxotetradecanoyl-[acp] + NADPH + H+ (R04566, EC 1.1.1.100). Catalysed by 3-oxoacyl-[acyl-carrier protein] reductase: EXE58_02205, EXE58_10850, EXE58_10955, EXE58_16910, EXE58_17980, EXE58_18010.
Tetradecanoyl-[acp] + Malonyl-[acyl-carrier protein] => 3-Oxohexadecanoyl-[acp]. Tetradecanoyl-[acp] + Malonyl-[acyl-carrier protein] <=> 3-Oxohexadecanoyl-[acp] + CO2 + Acyl-carrier protein (R04968, EC 2.3.1.179). Catalysed by 3-oxoacyl-[acyl-carrier-protein] synthase II: EXE58_15085.
3-Oxohexadecanoyl-[acp] => (3R)-3-Hydroxypalmitoyl-[acyl-carrier protein]. (3R)-3-Hydroxypalmitoyl-[acyl-carrier protein] + NADP+ <=> 3-Oxohexadecanoyl-[acp] + NADPH + H+ (R04543, EC 1.1.1.100). Catalysed by 3-oxoacyl-[acyl-carrier protein] reductase: EXE58_02205, EXE58_10850, EXE58_10955, EXE58_16910, EXE58_17980, EXE58_18010.
(6Z,9Z,12Z,15Z,18Z,21Z)-Tetracosahexaenoyl-CoA => (2E,6Z,9Z,12Z,15Z,18Z,21Z)-Tetracosaheptaenoyl-CoA. (6Z,9Z,12Z,15Z,18Z,21Z)-Tetracosahexaenoyl-CoA + Oxygen <=> (2E,6Z,9Z,12Z,15Z,18Z,21Z)-Tetracosaheptaenoyl-CoA + Hydrogen peroxide (R07934, EC 1.3.3.6). Catalysed by acyl-CoA oxidase: EXE58_05600.
(6Z,9Z,12Z,15Z,18Z)-Tetracosapentaenoyl-CoA => (2E,6Z,9Z,12Z,15Z,18Z)-Tetracosahexaenoyl-CoA. (6Z,9Z,12Z,15Z,18Z)-Tetracosapentaenoyl-CoA + Oxygen <=> (2E,6Z,9Z,12Z,15Z,18Z)-Tetracosahexaenoyl-CoA + Hydrogen peroxide (R07950, EC 1.3.3.6). Catalysed by acyl-CoA oxidase: EXE58_05600.
Hexadecanoic acid => Palmitoyl-CoA. ATP + Hexadecanoic acid + CoA <=> AMP + Palmitoyl-CoA + Diphosphate (R01280, EC 6.2.1.3). Catalysed by long-chain-fatty-acid---CoA ligase: EXE58_00380, EXE58_02780, EXE58_03510, EXE58_05290, EXE58_12615, EXE58_14665, EXE58_14730.
Hexadecanoyl-[acp] => 3-Oxostearoyl-[acp]. Hexadecanoyl-[acp] + Malonyl-[acyl-carrier protein] <=> 3-Oxostearoyl-[acp] + Acyl-carrier protein + CO2 (R07762, EC 2.3.1.179). Catalysed by 3-oxoacyl-[acyl-carrier-protein] synthase II: EXE58_15085.
3-Oxostearoyl-[acp] => (3R)-3-Hydroxyoctadecanoyl-[acyl-carrier protein]. 3-Oxostearoyl-[acp] + NADPH + H+ <=> (3R)-3-Hydroxyoctadecanoyl-[acyl-carrier protein] + NADP+ (R07763, EC 1.1.1.100). Catalysed by 3-oxoacyl-[acyl-carrier protein] reductase: EXE58_02205, EXE58_10850, EXE58_10955, EXE58_16910, EXE58_17980, EXE58_18010.
Links Octadecanoyl-[acyl-carrier protein] and Oleoyl-[acyl-carrier protein]. Octadecanoyl-[acyl-carrier protein] + 2 Reduced ferredoxin + Oxygen + 2 H+ <=> Oleoyl-[acyl-carrier protein] + 2 Oxidized ferredoxin + 2 H2O (R03370, EC 1.14.19.2). Catalysed by acyl-[acyl-carrier protein] desaturase: EXE58_11840.

This pathway is Fatty acid metabolism - Nocardioides seonyuensis.
KEGG pathway nsn01212
Class: Pathway map

Modules complete in this genome
beta-Oxidation, acyl-CoA synthesis (M00086)
Fatty acid biosynthesis, initiation (M00082)
beta-Oxidation (M00087)
